Cardiolipin Biosynthesis CL(18:1(11Z)/18:3(9Z,12Z,15Z)/20:1(11Z)/22:0) (SMP0099647, PW100670)

Organism: Drosophila melanogaster
Category: Metabolic

Summary
Cardiolipin (CL) is an important component of the inner mitochondrial membrane where it constitutes about 20% of the total lipid composition. It is essential for the optimal function of numerous enzymes that are involved in mitochondrial energy metabolism (Wikipedia). Cardiolipin biosynthesis occurs mainly in the mitochondria, but there also exists an alternative synthesis route for CDP-diacylglycerol that takes place in the endoplasmic reticulum. This second route may supplement this pathway. All membrane-localized enzymes are coloured dark green in the image. First, dihydroxyacetone phosphate (or glycerone phosphate) from glycolysis is used by the cytosolic enzyme glycerol-3-phosphate dehydrogenase [NAD(+)] to synthesize sn-glycerol 3-phosphate. Second, the mitochondrial outer membrane enzyme glycerol-3-phosphate acyltransferase esterifies an acyl-group to the sn-1 position of sn-glycerol 3-phosphate to form 1-acyl-sn-glycerol 3-phosphate (lysophosphatidic acid or LPA). Third, the enzyme 1-acyl-sn-glycerol-3-phosphate acyltransferase converts LPA into phosphatidic acid (PA or 1,2-diacyl-sn-glycerol 3-phosphate) by esterifying an acyl-group to the sn-2 position of the glycerol backbone. PA is then transferred to the inner mitochondrial membrane to continue cardiolipin synthesis. Fourth, magnesium-dependent phosphatidate cytidylyltransferase catalyzes the conversion of PA into CDP-diacylglycerol. Fifth, CDP-diacylglycerol--glycerol-3-phosphate 3-phosphatidyltransferase synthesizes phosphatidylglycerophosphate (PGP). Sixth, phosphatidylglycerophosphatase and protein-tyrosine phosphatase dephosphorylates PGP to form phosphatidylglycerol (PG). Last, cardiolipin synthase catalyzes the synthesis of cardiolipin by transferring a phosphatidyl group from a second CDP-diacylglycerol to PG. It requires a divalent metal cation cofactor.

Reactions
1. NADH + Dihydroxyacetone phosphate + Hydrogen Ion => NAD + Glycerol 3-phosphate; enzyme: Glycerol-3-phosphate dehydrogenase [NAD(+)], cytoplasmic (Gpdh)
2. Glycerol 3-phosphate + cis-Vaccenoyl-CoA => Coenzyme A + LPA(18:1(11Z)/0:0); enzyme: BcDNA.GH07066 (mino)
3. alpha-Linolenoyl-CoA + LPA(18:1(11Z)/0:0) => Coenzyme A + PA(18:1(11Z)/18:3(9Z,12Z,15Z)); enzyme: 1-acyl-sn-glycerol-3-phosphate acyltransferase (Agpat1)
4. Transport: PA(18:1(11Z)/18:3(9Z,12Z,15Z)) [Mitochondrial Outer Membrane] => PA(18:1(11Z)/18:3(9Z,12Z,15Z)) [Mitochondrial Inner Membrane]
5. Cytidine triphosphate + PA(18:1(11Z)/18:3(9Z,12Z,15Z)) => CDP-DG(18:1(11Z)/18:3(9Z,12Z,15Z)) + Pyrophosphate; enzyme: Phosphatidate cytidylyltransferase (CdsA-RA); EC 2.7.7.41
6. CDP-DG(18:1(11Z)/18:3(9Z,12Z,15Z)) + Glycerol 3-phosphate => Cytidine monophosphate + PGP(18:1(11Z)/18:3(9Z,12Z,15Z)); enzyme: CDP-diacylglycerol--glycerol-3-phosphate 3-phosphatidyltransferase (PL D); EC 2.7.8.5
7. Water + PGP(18:1(11Z)/18:3(9Z,12Z,15Z)) => PG(18:1(11Z)/18:3(9Z,12Z,15Z)) + Phosphate; enzyme: Phosphatidylglycerophosphatase and protein-tyrosine phosphatase 1 (PTPMT1)
8. PG(18:1(11Z)/18:3(9Z,12Z,15Z)) + CDP-DG(20:1(11Z)/22:0) => Cytidine monophosphate + CL(18:1(11Z)/18:3(9Z,12Z,15Z)/20:1(11Z)/22:0); enzyme: Probable cardiolipin synthase (CMP-forming) (CLS)

Linked pathways
Glycolysis via Dihydroxyacetone phosphate

Proteins
Phosphatidate cytidylyltransferase (CdsA-RA, B6IDT4); BcDNA.GH07066 (mino, Q9Y137); 1-acyl-sn-glycerol-3-phosphate acyltransferase (Agpat1, Q9VYJ4); Glycerol-3-phosphate dehydrogenase [NAD(+)], cytoplasmic (Gpdh, Q9VML0); CDP-diacylglycerol--glycerol-3-phosphate 3-phosphatidyltransferase (PL D, Q9VE36); Phosphatidylglycerophosphatase and protein-tyrosine phosphatase 1 (PTPMT1, Q9VCI6); Probable cardiolipin synthase (CMP-forming) (CLS, Q9VBN4)

Metabolites
CDP-DG(18:1(11Z)/18:3(9Z,12Z,15Z)); CDP-DG(20:1(11Z)/22:0); CL(18:1(11Z)/18:3(9Z,12Z,15Z)/20:1(11Z)/22:0); Coenzyme A; Cytidine monophosphate; Cytidine triphosphate; Dihydroxyacetone phosphate; Glycerol 3-phosphate; Hydrogen Ion; LPA(18:1(11Z)/0:0); NAD; NADH; PA(18:1(11Z)/18:3(9Z,12Z,15Z)); PG(18:1(11Z)/18:3(9Z,12Z,15Z)); PGP(18:1(11Z)/18:3(9Z,12Z,15Z)); Phosphate; Pyrophosphate; Water; alpha-Linolenoyl-CoA; cis-Vaccenoyl-CoA